Latilactobacillus_curvatus_ELA204029__testmultiplegenomes.RAST.fbamodel (TheMEMOLab/SalmonMicrobialGenomeAtlas_SMGA): Glycolysis / Gluconeogenesis
Organism: Latilactobacillus curvatus
15 reactions and 21 genes.
The model file names no subsystems; reactions are grouped by the subsystem or pathway that their identifiers have in BiGG, VMH, KEGG or MetaCyc, so a group may be only a fragment of its pathway.

- NAD + Phosphate + Glyceraldehyde3-phosphate <=> NADH + H+ + 1,3-Bisphospho-D-glycerate in the cytosol_0. D-Glyceraldehyde-3-phosphate:NAD+ oxidoreductase(phosphorylating) (EC 1.2.1.12, 1.2.1.59), encoded by Latilactobacillus_curvatus_ELA204029__testmultiplegenomes.RAST.CDS.404.
- ATP + 3-Phosphoglycerate <=> ADP + 1,3-Bisphospho-D-glycerate in the cytosol_0. ATP:3-phospho-D-glycerate 1-phosphotransferase (EC 2.7.2.3), encoded by Latilactobacillus_curvatus_ELA204029__testmultiplegenomes.RAST.CDS.405.
- NAD + L-Lactate <=> NADH + Pyruvate + H+ in the cytosol_0. (S)-Lactate:NAD+ oxidoreductase (EC 1.1.1.27), encoded by Latilactobacillus_curvatus_ELA204029__testmultiplegenomes.RAST.CDS.1418.
- Pyruvate + TPP + H+ => CO2 + 2-Hydroxyethyl-ThPP in the cytosol_0. pyruvate thiamin diphosphate acetaldehydetransferase decarboxylating (EC 1.2.4.1, 2.2.1.6, 4.1.1.1), encoded by Latilactobacillus_curvatus_ELA204029__testmultiplegenomes.RAST.CDS.84 or (Latilactobacillus_curvatus_ELA204029__testmultiplegenomes.RAST.CDS.1027 and Latilactobacillus_curvatus_ELA204029__testmultiplegenomes.RAST.CDS.1028).
- Lipoamide + 2-Hydroxyethyl-ThPP => TPP + S-Acetyldihydrolipoamide in the cytosol_0. 2-(alpha-Hydroxyethyl)thiamine diphosphate:lipoamide (EC 1.2.4.1), encoded by Latilactobacillus_curvatus_ELA204029__testmultiplegenomes.RAST.CDS.1027 and Latilactobacillus_curvatus_ELA204029__testmultiplegenomes.RAST.CDS.1028.
- CoA + S-Acetyldihydrolipoamide => Acetyl-CoA + Dihydrolipoamide in the cytosol_0. acetyl-CoA:enzyme N6-(dihydrolipoyl)lysine S-acetyltransferase (EC 2.3.1.12), encoded by Latilactobacillus_curvatus_ELA204029__testmultiplegenomes.RAST.CDS.1026.
- Glyceraldehyde3-phosphate <=> Glycerone-phosphate in the cytosol_0. D glyceraldehyde 3 phosphate aldose ketose isomerase (EC 5.3.1.1), encoded by Latilactobacillus_curvatus_ELA204029__testmultiplegenomes.RAST.CDS.406.
- 2-Phospho-D-glycerate <=> 3-Phosphoglycerate in the cytosol_0. 2-Phospho-D-glycerate 2,3-phosphomutase (EC 5.4.2.1, 5.4.2.11, 5.4.2.12), encoded by Latilactobacillus_curvatus_ELA204029__testmultiplegenomes.RAST.CDS.1765 or Latilactobacillus_curvatus_ELA204029__testmultiplegenomes.RAST.CDS.1146.
- NAD + Ethanol <=> NADH + H+ + Acetaldehyde in the cytosol_0. Ethanol:NAD+ oxidoreductase (EC 1.1.1.1, 1.1.1.71), encoded by Latilactobacillus_curvatus_ELA204029__testmultiplegenomes.RAST.CDS.380 or Latilactobacillus_curvatus_ELA204029__testmultiplegenomes.RAST.CDS.282 or Latilactobacillus_curvatus_ELA204029__testmultiplegenomes.RAST.CDS.142.
- 2-Phospho-D-glycerate <=> H2O + Phosphoenolpyruvate in the cytosol_0. 2 phospho D glycerate hydro lyase phosphoenolpyruvate forming (EC 4.2.1.11), encoded by Latilactobacillus_curvatus_ELA204029__testmultiplegenomes.RAST.CDS.407.
- ADP + Phosphoenolpyruvate + H+ => ATP + Pyruvate in the cytosol_0. ATP pyruvate 2 O phosphotransferase (EC 2.7.1.40), encoded by Latilactobacillus_curvatus_ELA204029__testmultiplegenomes.RAST.CDS.38.
- H2O + Salicin-6P => beta-D-Glucose 6-phosphate + Saligenin in the cytosol_0. Salicin 6-phosphate glucohydrolase (EC 3.2.1.86), encoded by Latilactobacillus_curvatus_ELA204029__testmultiplegenomes.RAST.CDS.909 or Latilactobacillus_curvatus_ELA204029__testmultiplegenomes.RAST.CDS.1634 or Latilactobacillus_curvatus_ELA204029__testmultiplegenomes.RAST.CDS.1286 or Latilactobacillus_curvatus_ELA204029__testmultiplegenomes.RAST.CDS.1795.
- beta-D-Glucose 6-phosphate <=> D-fructose-6-phosphate in the cytosol_0. beta-D-Glucose 6-phosphate ketol-isomerase (EC 5.3.1.9), encoded by Latilactobacillus_curvatus_ELA204029__testmultiplegenomes.RAST.CDS.642.
- H2O + Arbutin-6P => Quinol + beta-D-Glucose 6-phosphate in the cytosol_0. Arbutin 6-phosphate glucohydrolase (EC 3.2.1.86), encoded by Latilactobacillus_curvatus_ELA204029__testmultiplegenomes.RAST.CDS.1286 or Latilactobacillus_curvatus_ELA204029__testmultiplegenomes.RAST.CDS.909 or Latilactobacillus_curvatus_ELA204029__testmultiplegenomes.RAST.CDS.1634 or Latilactobacillus_curvatus_ELA204029__testmultiplegenomes.RAST.CDS.1795.
- D-Glucose <=> beta-D-Glucose in the cytosol_0. D glucose 1 epimerase (EC 5.1.3.3), encoded by Latilactobacillus_curvatus_ELA204029__testmultiplegenomes.RAST.CDS.1072.